568814.3 (emmamglass/PATHGENN): Pentose phosphate pathway
Organism: Streptococcus suis BM407
17 reactions and 28 genes.
The model file names no subsystems; reactions are grouped by the subsystem or pathway that their identifiers have in BiGG, VMH, KEGG or MetaCyc, so a group may be only a fragment of its pathway.
The model names genes by KEGG entries, such as ssb:SSUBM407_1186. These are probably homologs, not this organism's own genes.

reaction | equation | compartment | EC | gene rule | PMID
Phosphoglucomutase | Ribose 1-phosphate <=> alpha-D-Ribose 5-phosphate | cytosol | 5.4.2.2, 5.4.2.7 | ssb:SSUBM407_1186 or salx:SALLE_v1c03860 or ssb:SSUBM407_1346 | -
Transketolase | alpha-D-Ribose 5-phosphate + D-Xylulose5-phosphate <=> Glyceraldehyde3-phosphate + Sedoheptulose7-phosphate | cytosol | 2.2.1.1 | ssb:SSUBM407_0175 or ssb:SSUBM407_0176 or apv:Apar_0129 or ssb:SSUBM407_1909 | -
D-Fructose 6-phosphate:D-glyceraldehyde-3-phosphate glycolaldehyde transferase | D-Xylulose5-phosphate + D-Erythrose4-phosphate <=> 6-O-phosphonato-beta-D-fructofuranose + Glyceraldehyde3-phosphate | cytosol | 2.2.1.1 | ssb:SSUBM407_0175 or ssb:SSUBM407_0176 or apv:Apar_0129 or ssb:SSUBM407_1909 | -
2-Deoxy-D-Ribose-5-Phosphate Acetaldehyde-Lyase (D-Glyceraldehyde-3-Phosphate-Forming) | deoxyribose-5-phosphate <=> Acetaldehyde + Glyceraldehyde3-phosphate | cytosol | 4.1.2.4 | ssb:SSUBM407_0847 | -
2-Dehydro-3-Deoxy-D-Gluconate-6-Phosphate D-Glyceraldehyde-3-Phosphate-Lyase | 2-Keto-3-deoxy-6-phosphogluconate <=> Pyruvate + Glyceraldehyde3-phosphate | cytosol | 4.1.2.-, 4.1.2.14 | ssb:SSUBM407_0782 or ssb:SSUBM407_0728 | -
Transaldolase | Glyceraldehyde3-phosphate + Sedoheptulose7-phosphate <=> D-fructose-6-phosphate + D-Erythrose4-phosphate | cytosol | 2.2.1.2 | ssb:SSUBM407_1163 | -
6-phosphoglucose dehydrogenase | NADP + beta-D-Glucose 6-phosphate <=> 6-phospho-D-glucono-1-5-lactone + NADPH + H+ | cytosol | 1.1.1.49 | ssb:SSUBM407_0761 | -
6-Phosphogluconolactonase | H2O + 6-phospho-D-glucono-1-5-lactone <=> H+ + 6-Phospho-D-gluconate | cytosol | 3.1.1.31 | scc:Spico_0154 or ssb:SSUBM407_1392 | -
Phosphogluconate Dehydrogenase (Decarboxylating) | 6-Phospho-D-gluconate + NADP <=> D-Ribulose5-phosphate + NADPH + CO2 | cytosol | 1.1.1.351, 1.1.1.44 | snu:SPNA45_01674 or ssb:SSUBM407_1615 | -
5-phosphoribose isomerase | ribose-5-phosphate <=> D-Ribulose5-phosphate | cytosol | 5.3.1.6 | sde:Sde_0612 or ssb:SSUBM407_1347 | -
Erythrose-4-Phosphate Epimerase | D-Ribulose5-phosphate <=> D-Xylulose5-phosphate | cytosol | 5.1.3.1 | ssb:SSUBM407_1855 | -
ATP:(R)-glycerate 2-phosphotransferase | Glycerate + ATP <=> ADP + H+ + 2-Phospho-D-glycerate | cytosol | 2.7.1.-, 2.7.1.165, 2.7.1.31 | ssb:SSUBM407_1399 | -
Ribokinase | D-Ribose + ATP <=> ADP + H+ + ribose-5-phosphate | cytosol | 2.7.1.15 | pam:PANA_0543 or cfq:C2U38_13425 or pvg:CRN77_11395 or mbj:KQ51_01759 | -
5-phosphoribose pyrophosphorylase | ribose-5-phosphate + ATP <=> PRPP + AMP + H+ | cytosol | 2.7.6.1 | ssb:SSUBM407_0020 or ssb:SSUBM407_0863 | -
ATP:2-dehydro-3-deoxy-D-gluconate 6-phosphotransferase | ATP + 2-keto-3-deoxygluconate <=> 2-Dehydro-3-deoxy-D-galactonate 6-phosphate + ADP + H+ | cytosol | 2.7.1.45 | ssb:SSUBM407_0779 or ssb:SSUBM407_0727 | -
2-Deoxy-D-ribose 1-phosphate 1,5-phosphomutase | deoxyribose-1-phosphate <=> deoxyribose-5-phosphate | cytosol | 5.4.2.7 | ssb:SSUBM407_1346 | -
Deoxyribokinase | ADP + H+ + deoxyribose-5-phosphate <=> Thyminose + ATP | cytosol | 2.7.1.15 | pam:PANA_0543 or cfq:C2U38_13425 or pvg:CRN77_11395 or mbj:KQ51_01759 | -

Genes: snu:SPNA45_01674, ssb:SSUBM407_1615, ssb:SSUBM407_0020, ssb:SSUBM407_0863, ssb:SSUBM407_0175, ssb:SSUBM407_0176, apv:Apar_0129, ssb:SSUBM407_1909, ssb:SSUBM407_1186, salx:SALLE_v1c03860, ssb:SSUBM407_1346, ssb:SSUBM407_0847, ssb:SSUBM407_0761, ssb:SSUBM407_0782, ssb:SSUBM407_0728, ssb:SSUBM407_1399, ssb:SSUBM407_1163, pam:PANA_0543, cfq:C2U38_13425, pvg:CRN77_11395, mbj:KQ51_01759, ssb:SSUBM407_0779, ssb:SSUBM407_0727, scc:Spico_0154, ssb:SSUBM407_1392, sde:Sde_0612, ssb:SSUBM407_1347, ssb:SSUBM407_1855